Glycolysis / Gluconeogenesis in Stenotrophomonas maltophilia K279a
Subsystem of KBase model GCF_000072485.1, a genome-scale metabolic model of Stenotrophomonas maltophilia K279a. It holds 18 reactions and 21 genes.
The model file names no subsystems; reactions are grouped by the subsystem or pathway that their identifiers have in BiGG, VMH, KEGG or MetaCyc, so a group may be only a fragment of its pathway.

1. D-Glyceraldehyde-3-phosphate:NAD+ oxidoreductase(phosphorylating), EC 1.2.1.12, 1.2.1.59
   NAD + Phosphate + Glyceraldehyde3-phosphate <-> NADH + H+ + 1,3-Bisphospho-D-glycerate  (cytosol)
   Genes: SMLT_RS18110

2. ATP:3-phospho-D-glycerate 1-phosphotransferase, EC 2.7.2.3
   ATP + 3-Phosphoglycerate <-> ADP + 1,3-Bisphospho-D-glycerate  (cytosol)
   Genes: SMLT_RS18095

3. (S)-Lactate:NAD+ oxidoreductase, EC 1.1.1.27
   NAD + L-Lactate <-> NADH + Pyruvate + H+  (cytosol)
   Genes: SMLT_RS13830

4. ATP:pyruvate 2-O-phosphotransferase, EC 2.7.1.40
   ATP + Pyruvate <-> ADP + Phosphoenolpyruvate + H+  (cytosol)
   Genes: SMLT_RS18085

5. 2-phospho-D-glycerate hydro-lyase (phosphoenolpyruvate-forming), EC 4.2.1.11
   2-Phospho-D-glycerate <-> H2O + Phosphoenolpyruvate  (cytosol)
   Genes: SMLT_RS08260 and SMLT_RS06170

6. pyruvate:thiamin diphosphate acetaldehydetransferase (decarboxylating), EC 1.2.4.1, 2.2.1.6, 4.1.1.1
   Pyruvate + TPP + H+ -> CO2 + 2-Hydroxyethyl-ThPP  (cytosol)
   Genes: (SMLT_RS18655 and SMLT_RS18650) or (SMLT_RS08415 and SMLT_RS02340)

7. 2-(alpha-Hydroxyethyl)thiamine diphosphate:lipoamide, EC 1.2.4.1
   Lipoamide + 2-Hydroxyethyl-ThPP <-> TPP + S-Acetyldihydrolipoamide  (cytosol)
   Genes: SMLT_RS08415 and SMLT_RS02340

8. acetyl-CoA:enzyme N6-(dihydrolipoyl)lysine S-acetyltransferase, EC 2.3.1.12
   Acetyl-CoA + Dihydrolipoamide <-> CoA + S-Acetyldihydrolipoamide  (cytosol)
   Genes: SMLT_RS19615

9. D-glyceraldehyde-3-phosphate aldose-ketose-isomerase, EC 5.3.1.1
   Glyceraldehyde3-phosphate <-> Glycerone-phosphate  (cytosol)
   Genes: SMLT_RS16220

10. glycogen synthase (ADPGlc), EC 2.4.1.21
   ADPglucose + glycogen(n-1) <-> ADP + Glycogen  (cytosol)
   Genes: SMLT_RS13150

11. ATP:beta-D-glucose 6-phosphotransferase, EC 2.7.1.1, 2.7.1.2
   ATP + beta-D-Glucose <-> ADP + H+ + beta-D-Glucose 6-phosphate  (cytosol)
   Genes: SMLT_RS08650

12. beta-D-Glucose 6-phosphate ketol-isomerase, EC 5.3.1.9
   beta-D-Glucose 6-phosphate <-> D-fructose-6-phosphate  (cytosol)
   Genes: SMLT_RS08605

13. alpha-D-Glucose 6-phosphate ketol-isomerase, EC 5.1.3.15, 5.3.1.9
   D-glucose-6-phosphate <-> beta-D-Glucose 6-phosphate  (cytosol)
   Genes: SMLT_RS08605

14. 2-Phospho-D-glycerate 2,3-phosphomutase, EC 5.4.2.1, 5.4.2.11, 5.4.2.12
   2-Phospho-D-glycerate <-> 3-Phosphoglycerate  (cytosol)
   Genes: SMLT_RS06870 and SMLT_RS04595

15. Ethanol:NAD+ oxidoreductase, EC 1.1.1.1, 1.1.1.71
   NAD + Ethanol <-> NADH + H+ + Acetaldehyde  (cytosol)
   Genes: SMLT_RS18995

16. Acetaldehyde:NAD+ oxidoreductase, EC 1.2.1.3, 1.2.1.5
   H2O + NAD + Acetaldehyde -> NADH + Acetate + 2 H+  (cytosol)
   Genes: SMLT_RS21900

17. Acetate:CoA ligase (AMP-forming), EC 6.2.1.1
   ATP + CoA + Acetate <-> PPi + AMP + Acetyl-CoA + H+  (cytosol)
   Genes: SMLT_RS21915

18. alpha-D-Glucose 1-phosphate 1,6-phosphomutase, EC 5.4.2.2, 5.4.2.5
   Glucose-1-phosphate <-> D-glucose-6-phosphate  (cytosol)
   Genes: SMLT_RS01890

Genes: SMLT_RS08415, SMLT_RS02340, SMLT_RS18085, SMLT_RS18110, SMLT_RS21900, SMLT_RS08605, SMLT_RS13830, SMLT_RS16220, SMLT_RS13150, SMLT_RS19615, SMLT_RS08650, SMLT_RS18095, SMLT_RS06870, SMLT_RS04595, SMLT_RS18995, SMLT_RS18655, SMLT_RS18650, SMLT_RS08260, SMLT_RS06170, SMLT_RS21915, SMLT_RS01890